One subsystem of 333849.47 (emmamglass/PATHGENN), a genome-scale metabolic model of Enterococcus faecium DO: 12 reactions and 6 genes.
The model file names no subsystems; reactions are grouped by the subsystem or pathway that their identifiers have in BiGG, VMH, KEGG or MetaCyc, so a group may be only a fragment of its pathway.
The model names genes by KEGG entries, such as llu:AKJ09_01258. These are probably homologs, not this organism's own genes.

1. 4-carboxymethylenebut-2-en-4-olide lactonohydrolase, EC 3.1.1.45
   trans-4-Carboxymethylenebut-2-en-4-olide + H2O <-> Maleylacetate + H+  (cytosol)
   Genes: llu:AKJ09_01258 or lgl:AO203_08880

2. 4-Carboxymethylenebut-2-en-4-olide lactonohydrolase, EC 3.1.1.45
   4-Carboxymethylenebut-2-en-4-olide + H2O <-> H+ + Maleylacetate  (cytosol)
   Genes: llu:AKJ09_01258 or lgl:AO203_08880

3. 4-carboxymethylenebut-2-en-4-olide lactonohydrolase, EC 3.1.1.45
   2,5-Dichloro-carboxymethylenebut-2-en-4-olide + H2O -> 2,5-Dichloro-4-oxohex-2-enedioate + H+  (cytosol)
   Genes: llu:AKJ09_01258 or lgl:AO203_08880

4. 2,3,5-trichlorodienelactone lactonohydrolase, EC 3.1.1.45
   2,3,5-Trichlorodienelactone + H2O -> 2,3,5-Trichloromaleylacetate + H+  (cytosol)
   Genes: llu:AKJ09_01258 or lgl:AO203_08880

5. Protoanemonin lactonohydrolase, EC 3.1.1.45
   Protoanemonin + H2O <-> cis-Acetylacrylate + H+  (cytosol)
   Genes: llu:AKJ09_01258 or lgl:AO203_08880

6. Chloroacetic acid halidohydrolase, EC 3.8.1.2, 3.8.1.3
   Chloroacetic acid + H2O <-> H+ + Cl- + Glycolate  (cytosol)
   Genes: efc:EFAU004_00208

7. LINB2-RXN, EC 3.8.1.5
   2,4,5-Trichloro-2,5-cyclohexadiene-1-ol + H2O <-> 2,5-Dichloro-2,5-cyclohexadiene-1,4-diol + H+ + Cl-  (cytosol)
   Genes: dia:Dtpsy_1592

8. 1,3,4,6-Tetrachloro-1,4-cyclohexadiene chlorohydrolase, EC 3.8.1.5
   1,3,4,6-Tetrachloro-1,4-cyclohexadiene + H2O <-> H+ + Cl- + 2,4,5-Trichloro-2,5-cyclohexadiene-1-ol  (cytosol)
   Genes: dia:Dtpsy_1592

9. beta-hexachlorocyclohexane halidohydrolase, EC 3.8.1.5
   beta-BHC + H2O <-> beta-2,3,4,5,6-Pentachlorocyclohexanol + H+ + Cl-  (cytosol)
   Genes: dia:Dtpsy_1592

10. beta-2,3,4,5,6-Pentachlorocyclohexanol halidohydrolase, EC 3.8.1.5
   H2O + beta-2,3,4,5,6-Pentachlorocyclohexanol <-> beta-2,3,5,6-Tetrachloro-1,4-cyclohexanediol + H+ + Cl-  (cytosol)
   Genes: dia:Dtpsy_1592

11. 26DICHDIOX-RXN, EC 1.13.11.-
   2,6-Dichlorohydroquinone + H2O + O2 <-> 2-Chloromaleylacetate + 2 H+ + Cl-  (cytosol)
   Genes: pig:EGT29_02090

12. rxn03706, EC 1.13.11.2
   4-Chlorocatechol + O2 -> 5-Chloro-2-hydroxymuconic semialdehyde + H+  (cytosol)
   Genes: efc:EFAU004_02325

Genes: llu:AKJ09_01258, lgl:AO203_08880, efc:EFAU004_00208, dia:Dtpsy_1592, efc:EFAU004_02325, pig:EGT29_02090

Subsystem: Chlorocyclohexane and chlorobenzene degradation